Fatty acid oxidation in Haemophilus influenzae 6P18H1
Subsystem of AGORA2 Haemophilus influenzae 6P18H1, a genome-scale metabolic model of Haemophilus influenzae 6P18H1, version 2.01. It holds 3 reactions and 3 genes.
Reactions are grouped by the subsystem they have in other AGORA2 strains.

1. acetyl-CoA C-acyltransferase (butanoyl-CoA) (r) (ACACT2r), EC 2.3.1.16
   Acetyl-CoA + Butanoyl-CoA <-> 3-Oxohexanoyl-CoA + CoA  (cytoplasm)
   Genes: CGSHI6P18H1_RS05485

2. Acetyl Coenzyme A Acp Transacylase (ACOATA), EC 2.3.1.38
   acyl carrier protein + Acetyl-CoA <-> Acetyl-ACP + CoA  (cytoplasm)
   Genes: unknown gene and CGSHI6P18H1_RS01530

3. Malonyl Coenzyme A-Acp Transacylase (MCOATA), EC 2.3.1.85
   acyl carrier protein + Malonyl-CoA <-> CoA + Malonyl-[acyl-carrier protein]  (cytoplasm)
   Genes: CGSHI6P18H1_RS01535

Genes: CGSHI6P18H1_RS05485, CGSHI6P18H1_RS01530, CGSHI6P18H1_RS01535